iBif452 (opencobra/cobratoolbox): D-Galactose/Echange
Organism: an organism or community that the file does not name
2 reactions.

Boundary reactions, extracellular space, closed by default: D-Galactose_C6H12O6.

Boundary reactions, extracellular space, both ways: alpha-D-Galactose 1-phosphate_C6H13O9P.